KBase model GCF_000014805.1: Citrate cycle (TCA cycle)
Organism: Aeromonas hydrophila subsp. hydrophila ATCC 7966
12 reactions and 11 genes.
The model file names no subsystems; reactions are grouped by the subsystem or pathway that their identifiers have in BiGG, VMH, KEGG or MetaCyc, so a group may be only a fragment of its pathway.

reaction | equation | compartment | EC | gene rule | PMID
rxn00248_c0: (S)-malate:NAD+ oxidoreductase | NAD + L-Malate <-> NADH + Oxaloacetate + H+ | cytosol | 1.1.1.299, 1.1.1.37 | mdh [AHA_0659] | -
rxn00256_c0: acetyl-CoA:oxaloacetate C-acetyltransferase (thioester-hydrolysing) | H2O + Acetyl-CoA + Oxaloacetate -> CoA + H+ + Citrate | cytosol | 2.3.3.1, 2.3.3.16, 2.3.3.3 | AHA_RS09700 [AHA_1922] | -
rxn00974_c0: citrate hydro-lyase (cis-aconitate-forming) | Citrate <-> H2O + cis-Aconitate | cytosol | 4.2.1.3, 4.2.1.4 | acnB [AHA_3856] or acnB [AHA_3856] | -
rxn01388_c0: isocitrate hydro-lyase (cis-aconitate-forming) | Isocitrate <-> H2O + cis-Aconitate | cytosol | 4.2.1.3 | acnB [AHA_3856] or acnB [AHA_3856] | -
rxn00285_c0: Succinate:CoA ligase (ADP-forming) | ATP + CoA + Succinate <-> ADP + Phosphate + Succinyl-CoA | cytosol | 6.2.1.5 | sucC [AHA_1929] and sucD [AHA_1930] | -
rxn01872_c0: succinyl-CoA:enzyme N6-(dihydrolipoyl)lysine S-succinyltransferase | Succinyl-CoA + Dihydrolipoamide <-> CoA + S-Succinyldihydrolipoamide | cytosol | 2.3.1.61 | odhB [AHA_1928] | -
rxn02376_c0: 3-Carboxy-1-hydroxypropyl-ThPP:lipoamde | Lipoamide + 3-Carboxy-1-hydroxypropyl-ThPP <-> TPP + S-Succinyldihydrolipoamide | cytosol | 1.2.4.2 | sucA [AHA_1927] | -
rxn00441_c0: 2-Oxoglutarate:Thiamin diphosphate 2-oxidoreductase(decarboxylating | 2-Oxoglutarate + TPP + H+ -> CO2 + 3-Carboxy-1-hydroxypropyl-ThPP | cytosol | 1.2.4.2 | sucA [AHA_1927] | -
rxn00505_c0: Isocitrate:NAD+ oxidoreductase (decarboxylating) | NAD + Isocitrate -> NADH + CO2 + 2-Oxoglutarate | cytosol | 1.1.1.286, 1.1.1.41 | AHA_RS05810 [AHA_1152] | -
rxn00799_c0: (S)-malate hydro-lyase (fumarate-forming) | L-Malate <-> H2O + Fumarate | cytosol | 4.2.1.2 | AHA_RS12295 [AHA_2434] or fumC [AHA_3294] | -
rxn01387_c0: Isocitrate:NADP+ oxidoreductase (decarboxylating) | NADP + Isocitrate <-> NADPH + H+ + Oxalosuccinate | cytosol | 1.1.1.42 | icd [AHA_1436] | -
rxn00199_c0: oxalosuccinate carboxy-lyase (2-oxoglutarate-forming) | H+ + Oxalosuccinate -> CO2 + 2-Oxoglutarate | cytosol | 1.1.1.42, 4.1.1.- | icd [AHA_1436] | -